reference_database_500 (csiro/PLUM): Inorganic Ion Transport and Metabolism
Organism: Pseudomonas aeruginosa PAO1
4 reactions.
The model file names no subsystems; reactions are grouped by the subsystem or pathway that their identifiers have in BiGG, VMH, KEGG or MetaCyc, so a group may be only a fragment of its pathway.

- Fe-enterobactin + H2O → 2-3-dihydroxybenzoylserine trimer-Fe-III in the cytosol. Enterochelin Esterase (Fe containing), no gene assigned.
- Mercury charged 2 Hg [cytosol] + H+ [compartment p] → Mercury charged 2 Hg [compartment p] + H+ [cytosol]. Mercury (Hg+2) transport out via proton antiport (periplasm), no gene assigned.
- Reduced FMN + Isethionic acid + O2 → FMN C17H19N4O9P + Glycolaldehyde + H2O + H+ + Sulfite in the cytosol. FMNH2-dependent monooxygenase (EC 1.14.14.5), no gene assigned. Rhea http://identifiers.org/rhea/29715, http://identifiers.org/rhea/29716.
- Zinc [cytosol] + ATP [cytosol] + H2O [cytosol] → Zinc [compartment p] + ADP [cytosol] + H+ [cytosol] + Phosphate [cytosol]. Zinc (Zn+2) ABC transporter, efflux (periplasm) (EC 3.6.3.5), no gene assigned. Rhea http://identifiers.org/rhea/20621, http://identifiers.org/rhea/20622.